A KEGG organism pathway
Organism: Cyanobacterium endosymbiont of Epithemia turgida (Prokaryotes > Bacteria > Cyanobacteriota > unclassified Cyanobacteria)
Genes are placed on KEGG's reference pathway by orthology. The organism may not use every step.

## Reactions
- Nitrogen => Ammonia. 16 ATP + Nitrogen + 8 Reduced ferredoxin + 8 H+ + 16 H2O <=> 16 Orthophosphate + 16 ADP + 8 Oxidized ferredoxin + 2 Ammonia + Hydrogen (R05185, EC 1.18.6.1). Catalysed by nitrogenase molybdenum-iron protein alpha chain: nifD (ETSB_1471); nitrogenase iron protein NifH: nifH (ETSB_1472); nitrogenase molybdenum-iron protein beta chain: nifK (ETSB_1470).
- Ammonia => L-Glutamine. ATP + L-Glutamate + Ammonia <=> ADP + Orthophosphate + L-Glutamine (R00253, EC 6.3.1.2). Catalysed by glutamine synthetase: glnA (ETSB_1658).
- L-Glutamine => L-Glutamate. 2 L-Glutamate + 2 Oxidized ferredoxin <=> L-Glutamine + 2-Oxoglutarate + 2 Reduced ferredoxin + 2 H+ (R00021, EC 1.4.7.1). Catalysed by glutamate synthase (ferredoxin): glsF (ETSB_0993).

## Other genes on the map
- ETSB_1231: putative NrtC-like protein [K15576]

This pathway is Nitrogen metabolism - Cyanobacterium endosymbiont of Epithemia turgida.
KEGG pathway ceo00910
Class: Metabolism > Energy metabolism

## Modules complete in this genome
- Nitrogen fixation, nitrogen => ammonia (M00175)
